Integrated stress response (ISR) signaling pathway - Enterobacter roggenkampii 35734
KEGG pathway ecls04156
Organism: Enterobacter roggenkampii 35734 (Prokaryotes > Bacteria > Enterobacteria > Enterobacter)
The steps and any description are KEGG's general ones. This genome's genes are matched to them by orthology.
Only part of this genome's gene assignments is listed here.
Class: Cellular Processes > Cell growth and death

## Genes
* dnaK (LI67_004355): molecular chaperone DnaK [K04043]
* groEL (LI67_002960): chaperonin GroEL [K04077; EC 5.6.1.7]
* LI67_007100: tRNA-Met [K14230]
* LI67_007120: tRNA-Met [K14230]
* LI67_019240: tRNA-Met [K14230]
* LI67_019245: tRNA-Met [K14230]
* LI67_019250: tRNA-Met [K14230]
* LI67_020845: tRNA-Met [K14230]
* LI67_021330: tRNA-Met [K14230]
